Exchange/demand reaction in Escherichia coli C844 97
Subsystem of AGORA2 Escherichia coli C844 97, a genome-scale metabolic model of Escherichia coli C844 97, version 2.01. It holds 570 reactions and 112 genes.

reaction | equation | compartment | EC | gene rule | PMID
Demand for ATP, Cytosolic | ATP + Water → ADP + proton + hydrogenphosphate | cytosol | - | - | -
DNA replication | → DNA replication | cytosol | - | ECC84497_RS12280 and ECC84497_RS11765 and (ECC84497_RS09965 or WP_001281253.1) and ECC84497_RS10885 and (ECC84497_RS06460 or WP_001295576.1) and (ECC84497_RS03060 or ECC84497_RS00530 or WP_000918837.1) and unknown gene and (WP_000072067.1 or ECC84497_RS01990) and unknown gene and ECC84497_RS13760 and ECC84497_RS03270 and unknown gene and ECC84497_RS01980 and unknown gene and (WP_000059111.1 or ECC84497_RS01975) and unknown genes and ECC84497_RS22205 and ECC84497_RS19650 and ECC84497_RS18355 and unknown gene and ECC84497_RS05610 and ECC84497_RS03340 | -
Protein biosynthesis | → Protein biosynthesis | cytosol | - | ECC84497_RS03750 and unknown gene and ECC84497_RS19120 and ECC84497_RS17950 and ECC84497_RS12955 and ECC84497_RS17870 and ECC84497_RS21185 and ECC84497_RS19415 and ECC84497_RS17735 and ECC84497_RS16975 and ECC84497_RS19125 and ECC84497_RS17995 and ECC84497_RS17930 and ECC84497_RS17980 and (ECC84497_RS17895 or ECC84497_RS13450) and ECC84497_RS02925 and ECC84497_RS11745 and ECC84497_RS17925 and ECC84497_RS17985 and ECC84497_RS02555 and ECC84497_RS17920 and ECC84497_RS19660 and ECC84497_RS17615 and ECC84497_RS08395 and ECC84497_RS05560 and ECC84497_RS17935 and ECC84497_RS16785 and ECC84497_RS07950 and (ECC84497_RS17835 or WP_000004454.1) and ECC84497_RS18005 and ECC84497_RS17970 and ECC84497_RS17720 and ECC84497_RS17915 and ECC84497_RS11840 and ECC84497_RS07170 and ECC84497_RS18000 and ECC84497_RS17990 and ECC84497_RS17885 and ECC84497_RS01315 and ECC84497_RS17945 and ECC84497_RS08390 and ECC84497_RS08575 and ECC84497_RS01970 and ECC84497_RS12780 and ECC84497_RS07955 and ECC84497_RS17975 and (ECC84497_RS18755 or ECC84497_RS14905) and ECC84497_RS17940 and ECC84497_RS17890 and ECC84497_RS17955 and ECC84497_RS08290 and ECC84497_RS07120 and ECC84497_RS08870 and unknown gene and ECC84497_RS08885 and ECC84497_RS17965 and ECC84497_RS17605 and ECC84497_RS02550 and ECC84497_RS19110 and ECC84497_RS15820 and ECC84497_RS03065 and ECC84497_RS07940 and ECC84497_RS02920 and ECC84497_RS09335 and ECC84497_RS08580 and ECC84497_RS11155 and ECC84497_RS03745 and (ECC84497_RS13445 or ECC84497_RS22200) and ECC84497_RS17905 and unknown genes and ECC84497_RS16980 and ECC84497_RS17610 and ECC84497_RS17880 and ECC84497_RS17960 and ECC84497_RS17910 and ECC84497_RS04145 | -
RNA transcription | → RNA transcription | cytosol | - | ECC84497_RS17725 and (WP_000437371.1 or ECC84497_RS03055) and unknown gene and ECC84497_RS03110 and ECC84497_RS00395 and ECC84497_RS01565 and (WP_000239730.1 or ECC84497_RS01965) and ECC84497_RS17625 and (ECC84497_RS08310 or WP_001031057.1) and ECC84497_RS17620 and unknown genes and ECC84497_RS17875 | -
Boundary reactions, cytosol, leaves the system: 4-Hydroxy-benzyl alcohol; 5-deoxyribose; 5-Methylthio-D-ribose; S-Adenosyl-4-methylthio-2-oxobutanoate; glycolaldehyde; Hydroquinone; Sodium; Biotin; 5-Deoxyadenosine; glycine betaine; KDO(2)-lipid IV(A) with laurate; [ThiS protein].
Boundary reactions, cytosol, both ways: 4,5-dihydroxy-2,3-pentanedione; Produced biomass; 5,6-Dimethylbenzimidazole; Sulfur; Thiocarboxy-[ThiS protein].
Boundary reactions, extracellular space, both ways: 1,5-Diaminopentane; 1-hydroxy S-ibuprofen; 1-hydroxy S-ibuprofen-glucuronide; 1-OH-midazolam-glucuronide; 1-OH-midazolam; 2-Dehydro-3-deoxy-D-gluconate; 2-Demethylmenaquinone 8; 2-hydroxy-atorvastatin-acid / ortho-hydroxy-atorvastatin acid; 2-hydroxy-atorvastatin-acyl-glucuronide; 2-hydroxy-atorvastatin-lactone / ortho-hydroxy-atorvastatin lactone; 2-hydroxy-atorvastatin-lactone-glucuronide; 2-hydroxy-S-ibuprofen; 2-hydroxy S-ibuprofen-glucuronide; 2-Hydroxyphenylacetate; 2-Oxobutanoate; 2-Hydroxycarbamazepine; 2-Hydroxy Carbamazepine Glucuronide; 2-Hydroxymetronidazole; 2-Hydroxymetronidazole Glucuronide; 3-hydroxy S-ibuprofen; 3-hydroxy S-ibuprofen-glucuronide; 3-methoxy-acetaminophen; 3-Hydroxycarbamazepine; 3-Hydroxy Carbamazepine Glucuronide; 3-Hydroxydesloratadine; 3-Hydroxydesloratadine Glucuronide; 3-Hydroxy N-Desethylamiodarone (3-Hydroxy_MDEA) (M8); 3-Hydroxy N-Desethylamiodarone Glucuronide (3-Hydroxy_MDEA_Glc) (M15); 3-Hydroxymorphinan; 3-Hydroxymorphinan O-Glucuronide; 4-Aminobutanoate; 4-Aminobenzoate; 4-Dehydroxytempol; 4-Dehydroxytempol 1-O-Glucuronide; 4-OH-midazolam-glucuronide; 4-Hydroxydiclofenac; 4-Hydroxydiclofenac Glucuronide; 4-Hydroxybenzyl Ketoprofen; 4-Hydroxybenzyl Ketoprofen Glucuronide; 4-Hydroxy Levamisole (M1); 4-Hydroxy Levamisole Glucuronide; 4-Hydroxymethamphetamine; 4-Hydroxymethamphetamine Glucuronide; 4-Hydroxypropanolol; 4-Hydroxypropranolol Glucuronide; 4-Hydroxytriazolam; 4-Hydroxy Triazolam Glucuronide; 4-Hydroxyvoriconazole; 4-Hydroxyvoriconazole Glucuronide; 4-OH-midazolam; 5-Aminosalicylic Acid (Mesalamine); 5-Fluorouracil; 5-Methyltetrahydrofolate; 5-Hydroxy-Sulfapyridine; 5-Hydroxy-Sulfapyridine-O-Glucuronide; 5-hydroxy-fluvastatin; 5-hydroxy-fluvastatin-glucuronide; 6-beta-OH-gliclazide; 6-beta-OH-gliclazide-glucuronide; 6-hydroxy-fluvastatin; 6-hydroxy-fluvastatin-glucuronide; 7-beta-OH-gliclazide; 7-beta-OH-gliclazide-glucuronide; 7-Dehydrochenodeoxycholate; 3alpha,12alpha-Dihydroxy-7-oxo-5beta-cholanate; 7-hydroxy-Efavirenz; 7-hydroxy-Efavirenz Glucuronide; 8,14-Dihydroxyefavirenz; 8,14-Dihydroxyefavirenz Glucuronide; 8-hydroxy-Efavirenz; 8-hydroxy-Efavirenz Glucuronide; chenodeoxycholate; L-cysteate(1-); N-Hydroxylated Phenacetin; N-Hydroxylated Phenacetin Glucuronide; R-6-Hydroxywarfarin; R-6-Hydroxywarfarin Glucuronate; R-7-Hydroxywarfarin; R-7-Hydroxy Warfarin Glucuronate; R-8-Hydroxywarfarin; R-8-Hydroxywarfarin Glucuronate; S-4-Hydroxywarfarin; S-4-Hydroxywarfarin Glucuronate; S-6-Hydroxywarfarin; S-6-Hydroxywarfarin Glucuronate; Acetate; N-Acetyl-5-Aminosalicylic Acid; Acetyl 4-Aminobenzoylglycine; Acetyl 4-Aminobenzoylglycine Glucuronide; Acetoacetate; Acetaldehyde; N-acetyl-D-glucosamine; N-Acetylisoniazid; acetaminophen/ paracetamol; Acetaminophen Glucuronide; Acetaminophen glucuronide; Adenosine; Adenosylcobalamin; 2-Oxoglutarate; D-alanine; L-alanine; L-alanyl-L-aspartate; L-alanyl-L-glutamine; L-alanyl-L-glutamate; L-alanylglycine; L-alanyl-L-histidine; L-alanyl-L-leucine; L-alanyl-L-threonine; Allantoin; 4-Hydroxyalprazolam; 4-Hydroxyalprazolam Glucuronide; Alpha-Hydroxyalprazolam; Alpha-Hydroxyalprazolam Glucuronide; Desmethylalfentanil (AM14); Desmethylalfentanil Glucuronide (AM14 Glucuronide); AM1c (cyclosporine); AM1c-glucuronide (cyclosporine); N-(4-Hydroxyphenyl)Propanamide (AM5); N-(4-Hydroxyphenyl)Propanamide Glucuronide (AM5 Glucuronide); Desmethylnoralfentanil (AM6); Desmethylnoralfentanil Glucuronide (AM6 Glucuronide); Amiodarone; Carboxylamiodarone (M12); Carboxylamiodarone Glucuronide (M19); Amiodarone Glucuronide (M16); 4-Aminobenzoylglycine; 4-Aminobenzoylglycine Glucuronide; Oxidation Product Of M3 M6; Amantadine M6 Glucuronide; L-arabinose; Arbutin; L-arginine; L-asparagine; L-aspartate; atorvastatin-acid; atorvastatin-acyl-glucuronide / G2; atorvastatin-ether-glucuronide -G1; atorvastatin-lactone; atorvastatin-lactone-ether-glucuronide / G3; (Bis-(P-Hydroxyphenyl)-Pyridyl-2-Methane; Bis-(P-Hydroxy-Phenyl)-Pyridyl-2-Methane Glucuronide; BILR 355; BILR M10; BILR M12; BILR M14; BILR M15; BILR M16; BILR M7; Bosentan; Bosentan Glucuronide.
Boundary reactions, extracellular space, both ways: Biotin; Butyrate; butanesulfonate; benzoate; Benzoic Acid Glucuronide; Benzamide; calcium(2+); S-carboxy ibuprofen; S-carboxy ibuprofen glucuronide; Cob(I)alamin; Cob(II)alamin; Carbamazepine; Carbamazepine Glucuronide; Cadmium; CD6168; CD6168 Glucuronide; L-cysteinylglycine; Chloramphenicol; Chloramphenicol 3-Glucuronide; Choline; Cholate; Citrate; Chloride; Celecoxib; Carboxycelecoxib; Carboxycelecoxib Glucuronide; Celecoxib Glucuronide; Clopidogrel Carboxylic Acid; Clopidogrel Acyl-Beta-D-Glucuronide; Carbon dioxide; Co2+; L-Carnitine; cerivastatin-M1; cerivastatin-M23; cytosine; crotonobetaine; Cu2+; cerivastatin-M1-glucuronide; cerivastatin-M23-glucuronide; Cytidine; Deaminated Amiodarone (M5); Deaminated Amiodarone Glucuronide (M14); 2-deoxyadenosine; Diclofenac; Diclofenac Acyl Glucuronide; deoxycholic acid; Deoxycytidine; Di-N-Desethylamiodarone (DDEA); Di-N-Desethylamiodarone Glucuronide Conjugate (DDEA_Glc); Desmethylastemizole; Desmethylastemozole Glucuronide; Gemcitabine; 2,2-Difluorodeoxyuridine; glycochenodeoxycholate; Deoxyguanosine; 5,6-Dihydro-5-fluorouracil; Digoxin; Digoxin 16-Glucuronide; Deoxyinosine; Deleobuvir; Deleobuvir Glucuronide; Dimethylamine; Dimethyl sulfide; Dimethyl sulfoxide; 5-O-Desmethyl Donepezil; 6-O-Desmethyldonepezil; Donepezil Metabolite M11; Donepezil Metabolite M12; Donepezil Metabolite M13; Donepezil Metabolite M14; Donepezil Metabolite M9; Etravarine Dihydroxylated (M4, M5, M6); Etravarine Dihydroxylated Glucuronide; Dihydroxyvoriconazole; Dihydroxyvoriconazole Glucuronide; 2-deoxy-D-ribose; Deoxyuridine; Dextrorphan; Dextrorphan O-Glucuronide; Efavirenz; Efavirenz Glucuronide; Eltrombopag; Eltrombopag Glucuronide (M2); Eltrombopag M3 (Glucuronide Conjugate); Eltrombopag M4 (Glucuronide Conjugate); Estradiol c; 17beta-estradiol 3-glucosiduronic acid; Estriol c; 16-Glucuronide-estriol; Estrone cytosol; estrone 3-glucosiduronic acid; Ethanolamine; ethanesulfonate; Ethanol; Ezetimibe; Ezetimibe Glucuronide; formaldehyde; 5-Fluorocytosine; Fe2+; Fe3+; Ferrichrome; Folate; Formate; D-Fructose; D-Fructuronate; L-Fucose 1-phosphate; Fumarate; fluvastatin; fluvstatin-glucuronide; des-isopropyl-dihydro-fluvastatin-tetranor; des-isopropyl-dihydro-fluvastatin-tetranor-glucuronide; D-Glucose 6-phosphate; D-Galactose; D-Galactarate; D-Galactonate; galactitol; D-Galacturonate; D-Glucosamine; gamma-butyrobetaine; glycocholate; glucuronide-conjugate of 3-methoxy-acetaminophen; D-glucose; D-gluconate; D-glucarate(2-); D-glucuronate; L-glutamine; Galantamine; Galantamine Glucuronide; L-glutamate; Glycine; Glycyl-L-asparagine; Glycyl-L-aspartate; glycine betaine; Glycerol; Glycerol 3-phosphate; glycolate; Gly-Cys; Glycyl-L-glutamine; Glycyl-L-glutamate; Glycylleucine; Glycyl-L-methionine; Glycylphenylalanine; Glycylproline; Glycyl-L-tyrosine; Gemfibrozil; Gemfibrozil 1-O-Beta-Glucuronide; Gemfibrozil M1 (4-Ring Hydroxylated Metabolite); Gemfibrozil M2 (Benzyl Alcohol Metabolite); Gemfibrozil M3 (Benzoic Acid Metabolite); M3 Glucuronide.
Boundary reactions, extracellular space, both ways: M2 Glucuronide; M1 Glucuronide; Guanosine; glucuronide-thiomethyl-acetaminophen conjugate; proton; Hydrogen; Water; Hexadecanoate (n-C16:0); hexanesulfonate; Hg2+; L-histidine; Hesperetin; Hesperetin 3,7-Diglucuronide; Hesperetin 3-O-Glucuronide (Aglycone Of Hesperidin); Hesperetin 3-O-Sulfate; Hesperetin 3-O-Glucuronide 7-Sulfate; Hesperetin 7-O-Glucuronide (Aglycone Of Hesperidin); Hesperetin 7-O-Sulfate; Hesperetin 7-O-Glucuronide 3-Sulfate; Hypoxanthine; ibuprofen-S; ibuprofen acyl glucuronide; L-Idonate; L-isoleucine; Indomethacin; Indomethacin Glucuronide; indole-3-acetate; Indole; Inosine; Indinavir; Indanyl Glucuronide M1; Isethionic acid; Isoniazid; Isosorbide 5-Mononitrate; Isosorbide 5-Mononitrate 2-Beta-D-Glucuronide; potassium; Ketoprofen (2-(3-Benzoylphenyl)Propionic Acid); Ketoprofen Glucuronide; D-lactate; L-lactate; Lactulose; Lactose; L-leucine; Losartan-E3174/ losartan-M6; Losartan; Losartan-N1-glucuronide; Losartan-M4 (glucuronide derivative); Losartan-N2-glucuronide / Losartan-M7; L-lysine; L-malate; Maltose; Maltohexaose; maltotriose; D-Mannose; D-Mannose 6-phosphate; mannotriose (beta-1,4); Midazolam; Midazolam Glucuronide; Midazolam-Glucuronide; methanol; D-Methionine; L-methionine; L-methionyl-L-alanine; L-methionine-R-sulfoxide; L-Methionine Sulfoxide; magnesium; Misonidazole; Misonidazole Glucuronide; Mn2+; D-Mannitol; 3-(n-Morpholino)Propanesulfonic Acid; Menaquinone 7; Menaquinone 8; Morphine; Morphine 3-Glucuronide; Morphine 6-Glucuronide; methanesulfonate; Metronidazole; Metronidazole Beta-D-Glucuronide; Sodium; Nicotinate; Nicotinamide; Ammonium; NMN; Nitrite; Nitrate; Nisoldipine (M5); Nisoldipine (M5) Glucuronide; Norverapamil; Norverapamil Glucuronide; O2; octadecanoate (n-C18:0); O-Desmethylepigalantamine; O-Desmethylepigalantamine Glucuronide; O-Desmethylgalantamine; O-Desmethylgalantamine Glucuronide; Etravarine Monohydroxylated (M1, M2, M3); Etravarine Monohydroxylated Glucuronide (M7); P-Hydroxyphenobarbital; Phenobarbital O-Glucuronide; Ornithine; oxalate(2-); phenylacetate; Lead; p-Cresol; L-phenylalanine; Protoheme; p-hydroxyphenylpropionic acid; 3-(3-Hydroxyphenyl)Propionate Glucuronide; Phenacetin Glucuronide; hydrogenphosphate; Pimelate; (R)-Pantothenate; Propionate; Diphosphate; Phenylpropanoate; L-proline; Probenecid; Probenecid Acyl Beta-D-Glucuronide; Prontosil; Prontosil Glucuronide; Propranolol; Propranolol Glucuronide; Paroxetine Mi; Paroxetine Mii; Paroxetine Mii Glucuronide; Paroxetine Mi Glucuronide; Putrescine; pitavastatin; pitavastatin-glucuronide; pravastatin; pravastatin glucuronide; Pyridoxamine; Pyridoxal; Pyridoxine; R406; Lactam N-Glucuronide Of R406; R529; Glucuronide R529; R788 (Fostamatinib); Regorafenib; regorafenib-N-ß-glucuronide; Repaglinide; Repaglinide Acyl-Beta-D-Glucuronide; D-ribose; Riboflavin; L-Rhamnose; SKF 104557 (N-Despropyl Ropinirole); SKF 104557 Carbamyl Glucuronide; SKF 96990.
Boundary reactions, extracellular space, both ways: SKF 96990 Glucuronide; Hydroxy Ropinirole; SKF 89124 Glucuronide; rosuvastatin; rosuvastatin-glucuronide; Salicin; Sb-611855 (Intermediate Of M3); Sb_Y (Intermediate Of M4); D-glucitol; SCH 488128; SCH 57871; SCH 57871 Glucuronide; selenate; selenite; D-serine; L-serine; Nw 1689 (N-Dealkylated Safinamide); Nw 1689 Acyl Glucuronide; Sulfathiazole; Sulfathiazole Glucuronide; Siroheme; simvastatin-acyl-glucuronide; 2-Sulfamoylacetylphenol; 2-Sulfamoylacetylphenol Glucuronide; simvastatin dihydroxy acid form; SN-38; SN38 glucuronide; sulfate; Spermidine; Sulfinpyrazone; Sulfinpyrazone Glucuronide; Sulfinpyrazone Sulfone; Sulfinpyrazone Sulfone Glucuronide; Sitagliptin; Sitagliptin M3 (Ether Glucuronide Conjugate Of A Hydroxylated Derivative); Sitagliptin M4 (N-Carbomyl Glucuronide Conjugate); Stachyose; Succinate; Sucrose; sulfoacetate; D-Tagaturonate; N-(2-Methyl-3-Chlorophenyl)-Anthranilic Acid; Taurine; taurocholate; taurochenodeoxycholate; Taurodeoxycholic acid; Troglitazone; Troglitazone Glucuronide; 5,6,7,8-Tetrahydrofolate; Thiamin; L-threonine; thiomethyl-sulphoxide-conjugate-acetaminophen; Thymidine; Tolfenamic Acid; Tolfenamic Acid 1A; Tolfenamic Acid 1B; Tolfenamic Acid 1X; Tolfenamic Acid 2; Tolfenamic Acid 2A; Tolfenamic Acid 3; Tolfenamic Acid 4; N-(2-Hydroxymethyl-3-Chlorophenyl)-Anthranilic Acid; N-(2-Hydroxymethyl-3-Chloro-4-Hydroxyphenyl)-Anthranilic Acid; N-(2-Formyl-3-Chlorophenyl) Anthranilic Acid; N-(2-Methyl-3- Chloro-4-Hydroxyphenyl)-Anthranilic Acid; Tolfenamic Acid M4A; N-(2-Methyl-3-Chloro-5-Hydroxyphenyl)-Anthranilic Acid; Tolfenamic Acid M5A; Tolfenamic Acid M5B; N-(2-Carboxy-3-Chlorophenyl)-Anthranilic Acid; N-(2-Methyl-3-Chloro-4-Metoxyphenyl)-Anthranilic Acid; Telmisartan; Telmisartan Glucuronide; trimethylamine; thiomethyl-conjugate-acetaminophen; Trimethylamine N-oxide; Tolcapone; Tolcapone N-Acetyl Amino Metabolite; Tolcapone N-Acetyl Amino Glucuronide; Tolcapone Amine Derivative; Tolcapone Amine Glucuronide; Tolcapone 3-Beta-D-Glucuronide; Tempol 1-O-Glucuronide And 4-O-Glucoside; Tempol 4-O-Glucoside; Tempol 4-O-Glucuronide; Tempol Hydroxylamine; Trehalose; L-tryptophan; thiomethyl-sulphoxide-acetaminophen-glucuronide; thiosulfate(2-); tetradecanoate (n-C14:0); L-tyrosine; uracil; Uridine; L-valine; Xanthine; xanthosine; aldehydo-D-xylose; Zinc.